Benzoate degradation - Brevundimonas sp. 'scallop'
KEGG pathway bres00362
Organism: Brevundimonas sp. 'scallop' (Prokaryotes > Bacteria > Alphaproteobacteria > Brevundimonas)
The steps and any description are KEGG's general ones. This genome's genes are matched to them by orthology.
Class: Metabolism > Xenobiotics biodegradation and metabolism

Reactions:
- 2-Hydroxy-2,4-pentadienoate => 4-Hydroxy-2-oxopentanoate. 2-Hydroxy-2,4-pentadienoate + H2O <=> 4-Hydroxy-2-oxopentanoate (R02601, EC 4.2.1.80). Catalysed by 2-keto-4-pentenoate hydratase: E4341_07385.
- 3-Oxoadipyl-CoA => Succinyl-CoA + Acetyl-CoA. Succinyl-CoA + Acetyl-CoA <=> CoA + 3-Oxoadipyl-CoA (R00829, EC 2.3.1.16). Catalysed by acetyl-CoA acyltransferase: E4341_03860.
- 3-Hydroxypimeloyl-CoA => 3-Oxopimeloyl-CoA. 3-Hydroxypimeloyl-CoA + NAD+ <=> 3-Oxopimeloyl-CoA + NADH + H+ (R05305, EC 1.1.1.35). Catalysed by 3-hydroxyacyl-CoA dehydrogenase / enoyl-CoA hydratase / 3-hydroxybutyryl-CoA epimerase: E4341_02805.
- 3-Oxopimeloyl-CoA => Glutaryl-CoA. 3-Oxopimeloyl-CoA + CoA <=> Glutaryl-CoA + Acetyl-CoA (R05586, EC 2.3.1.16). Catalysed by acetyl-CoA acyltransferase: E4341_03860.
- Crotonoyl-CoA => (S)-3-Hydroxybutanoyl-CoA. (S)-3-Hydroxybutanoyl-CoA <=> Crotonoyl-CoA + H2O (R03026, EC 4.2.1.17). Catalysed by 3-hydroxyacyl-CoA dehydrogenase / enoyl-CoA hydratase / 3-hydroxybutyryl-CoA epimerase: E4341_02805.
- (S)-3-Hydroxybutanoyl-CoA => Acetoacetyl-CoA. (S)-3-Hydroxybutanoyl-CoA + NADP+ <=> Acetoacetyl-CoA + NADPH + H+ (R01976, EC 1.1.1.157). Catalysed by 3-hydroxybutyryl-CoA dehydrogenase: E4341_03150.
- Acetoacetyl-CoA => Acetyl-CoA. 2 Acetyl-CoA <=> CoA + Acetoacetyl-CoA (R00238, EC 2.3.1.16, 2.3.1.9). Catalysed by acetyl-CoA C-acetyltransferase: E4341_00700, E4341_02810, E4341_03860, E4341_04575.
